One subsystem of AGORA2 Staphylococcus epidermidis NIHLM057, a genome-scale metabolic model of Staphylococcus epidermidis NIHLM057, version 2.01: 13 reactions and 6 genes.

- Dextrin + 5 H2O => 6 D-glucose in the cytosol. Maltodextrin glucosidase (dextrin) (EC 3.2.1.20), encoded by WP_002496865.1.
- 2 Sucrose <=> 1F-beta-D-Fructosylsucrose + D-glucose in the cytosol. Sucrose:sucrose 1F-beta-D-fructosyltransferase, encoded by HMPREF9989_RS10130 or WP_002497017.1.
- H2O + Sucrose 6-phosphate => D-Fructose + D-Glucose 6-phosphate in the cytosol. beta-fructofuranosidase (EC 3.2.1.26), no gene assigned.
- 3-Phospho-D-glyceroyl phosphate + D-Glucose 1-phosphate <=> 3-Phospho-D-glycerate + Alpha-D-Glucose 1,6-bisphosphate in the cytosol. 3 phospho D glyceroyl phosphate alpha D glucose 1 phosphate 6 phosphotransferase, encoded by HMPREF9989_RS06810.
- H2O + Isomaltose, Brachiose => 2 D-glucose in the cytosol. Isomaltose 6-alpha-D-glucanohydrolase (EC 3.2.1.10), encoded by WP_002496865.1.
- H2O + Maltose 6-phosphate => D-Glucose 6-phosphate + D-glucose in the cytosol. maltose-6-phosphate hydrolase (EC 3.2.1.122), no gene assigned.
- H2O + maltoheptaose => D-glucose + Maltohexaose in the cytosol. Maltodextrin glucosidase (maltoheptaose) (EC 3.2.1.1), encoded by WP_002496865.1.
- H2O + Maltohexaose => D-glucose + maltopentaose in the cytosol. Maltodextrin glucosidase (maltohexaose) (EC 3.2.1.1), encoded by WP_002496865.1.
- H2O + maltopentaose => D-glucose + Maltotetraose in the cytosol. Maltodextrin glucosidase (maltopentaose) (EC 3.2.1.1), encoded by WP_002496865.1.
- H2O + Maltotetraose => D-glucose + maltotriose in the cytosol. Maltodextrin glucosidase (maltotetraose) (EC 3.2.1.1), encoded by WP_002496865.1.
- H2O + maltotriose => D-glucose + Maltose in the cytosol. Maltodextrin Glucosidase (Maltotriose) (EC 3.2.1.20), encoded by WP_002496865.1.
- H2O + Maltose => 2 D-glucose in the cytosol. Alpha-Glucosidase (EC 3.2.1.20), encoded by WP_002496865.1 or HMPREF9989_RS07900.
- Acetyl-CoA + Maltose <=> Acetyl-maltose + CoA in the cytosol. maltose O-acetyltransferase (EC 2.3.1.79), encoded by HMPREF9989_RS12045.

Genes: WP_002496865.1, HMPREF9989_RS06810, HMPREF9989_RS07900, HMPREF9989_RS12045, HMPREF9989_RS10130, WP_002497017.1

Subsystem: Starch and sucrose metabolism